One subsystem of MAG1 (Sahak212/metabolic_models), a genome-scale metabolic model of an organism or community that the file does not name: 29 reactions and 3 genes.

1. NAD+ phosphohydrolase, EC 3.6.1.23, 3.6.1.9, 3.6.1.19
   H2O + NAD → 2 H+ + AMP + Nicotinamide ribonucleotide  (cytosol)
   Genes: gnl_Prokka_MAG1_2_1348132_1348719
   KEGG R00103; MetaNetX MNXR101861

2. ATP:2'-deoxy-5-hydroxymethylcytidine-5'-diphosphate phosphotransferase, EC 2.7.4.6
   ATP + 2'-Deoxy-5-hydroxymethylcytidine-5'-diphosphate ⇌ ADP + 2'-Deoxy-5-hydroxymethylcytidine-5'-triphosphate  (cytosol)
   Genes: gnl_Prokka_MAG1_2_2470570_2470124
   KEGG R00139; MetaNetX MNXR106405

3. ATP:UDP phosphotransferase, EC 2.7.4.6
   ATP + UDP ⇌ ADP + UTP  (cytosol)
   Genes: gnl_Prokka_MAG1_2_2470570_2470124
   KEGG R00156; MetaNetX MNXR101935

4. Uridine triphosphate pyrophosphohydrolase, EC 3.6.1.23, 3.6.1.9, 3.6.1.19
   H2O + UTP → 2 H+ + PPi + UMP  (cytosol)
   Genes: gnl_Prokka_MAG1_2_1348132_1348719
   KEGG R00662; MetaNetX MNXR102055

5. FAD nucleotidohydrolase, EC 3.6.1.23, 3.6.1.9, 3.6.1.19
   H2O + FAD → 2 H+ + AMP + FMN  (cytosol)
   Genes: gnl_Prokka_MAG1_2_1348132_1348719
   KEGG R00160; MetaNetX MNXR99209

6. UDP-glucose glucophosphohydrolase, EC 3.6.1.23, 3.6.1.9, 3.6.1.19
   H2O + UDP-glucose → 2 H+ + UMP + Glucose-1-phosphate  (cytosol)
   Genes: gnl_Prokka_MAG1_2_1348132_1348719
   MetaNetX MNXR105070

7. ATP:GDP phosphotransferase, EC 2.7.4.6
   ATP + GDP ⇌ ADP + GTP  (cytosol)
   Genes: gnl_Prokka_MAG1_2_2470570_2470124
   KEGG R00330; MetaNetX MNXR96119

8. ATP:nucleoside-diphosphate phosphotransferase, EC 2.7.4.6
   ATP + NDP ⇌ ADP + NTP  (cytosol)
   Genes: gnl_Prokka_MAG1_2_2470570_2470124
   KEGG R00331; MetaNetX MNXR106478

9. GTP diphosphohydrolase (diphosphate-forming), EC 3.6.1.23, 3.6.1.9, 3.6.1.19
   H2O + GTP → 2 H+ + PPi + GMP  (cytosol)
   Genes: gnl_Prokka_MAG1_2_1348132_1348719
   KEGG R00426; MetaNetX MNXR102052

10. 3'-phosphoadenylyl-sulfate sulfohydrolase, EC 3.6.1.23, 3.6.1.9, 3.6.1.19
   H2O + 3-phosphoadenylylsulfate → 2 H+ + Adenosine 3-5-bisphosphate + Sulfate  (cytosol)
   Genes: gnl_Prokka_MAG1_2_1348132_1348719
   KEGG R00507; MetaNetX MNXR102378

11. ATP:CDP phosphotransferase, EC 2.7.4.6
   ATP + CDP ⇌ ADP + CTP  (cytosol)
   Genes: gnl_Prokka_MAG1_2_2470570_2470124
   KEGG R00570; MetaNetX MNXR101936

12. ATP:IDP phosphotransferase, EC 2.7.4.6
   ATP + IDP ⇌ ADP + ITP  (cytosol)
   Genes: gnl_Prokka_MAG1_2_2470570_2470124
   KEGG R00722; MetaNetX MNXR101941

13. Inosine 5'-triphosphate pyrophosphohydrolase, EC 3.6.1.23, 3.6.1.9, 3.6.1.19
   H2O + ITP → 2 H+ + PPi + IMP  (cytosol)
   Genes: gnl_Prokka_MAG1_2_1348132_1348719
   KEGG R00720; MetaNetX MNXR102056

14. ATP:dADP phosphotransferase, EC 2.7.4.6
   ATP + dADP ⇌ ADP + dATP  (cytosol)
   Genes: gnl_Prokka_MAG1_2_2470570_2470124
   KEGG R01137; MetaNetX MNXR101940

15. ATP:dGDP phosphotransferase, EC 2.7.4.6
   ATP + dGDP ⇌ ADP + dGTP  (cytosol)
   Genes: gnl_Prokka_MAG1_2_2470570_2470124
   KEGG R01857; MetaNetX MNXR96118

16. 2'-Deoxyguanosine 5'-triphosphate diphosphohydrolase, EC 3.6.1.23, 3.6.1.9, 3.6.1.19
   H2O + dGTP → 2 H+ + PPi + dGMP  (cytosol)
   Genes: gnl_Prokka_MAG1_2_1348132_1348719
   KEGG R01855; MetaNetX MNXR102049

17. ATP:dTMP phosphotransferase, EC 2.7.4.12, 2.7.4.13, 2.7.4.9
   H+ + ATP + dTMP ⇌ ADP + dTDP  (cytosol)
   Genes: gnl_Prokka_MAG1_2_1743307_1743882
   KEGG R02094; MetaNetX MNXR97804

18. ATP:dTDP phosphotransferase, EC 2.7.4.6
   ATP + dTDP ⇌ ADP + TTP  (cytosol)
   Genes: gnl_Prokka_MAG1_2_2470570_2470124
   KEGG R02093; MetaNetX MNXR101937

19. ATP:dCDP phosphotransferase, EC 2.7.4.6
   ATP + dCDP ⇌ ADP + dCTP  (cytosol)
   Genes: gnl_Prokka_MAG1_2_2470570_2470124
   KEGG R02326; MetaNetX MNXR101939

20. XTP pyrophosphohydrolase, EC 3.6.1.23, 3.6.1.9, 3.6.1.19
   H2O + XTP → 2 H+ + PPi + XMP  (cytosol)
   Genes: gnl_Prokka_MAG1_2_1348132_1348719
   KEGG R02720; MetaNetX MNXR102051

21. Deamino-NAD+ nucleotidohydrolase, EC 3.6.1.23, 3.6.1.9, 3.6.1.19
   H2O + Deamido-NAD → 2 H+ + AMP + Nicotinate ribonucleotide  (cytosol)
   Genes: gnl_Prokka_MAG1_2_1348132_1348719
   KEGG R03004; MetaNetX MNXR97624

22. Dephospho-CoA nucleotidohydrolase, EC 3.6.1.23, 3.6.1.9, 3.6.1.19
   H2O + Dephospho-CoA → 2 H+ + AMP + Phosphopantetheine  (cytosol)
   Genes: gnl_Prokka_MAG1_2_1348132_1348719
   KEGG R03036; MetaNetX MNXR97763

23. ATP:dIDP phosphotransferase, EC 2.7.4.6
   ATP + dIDP ⇌ ADP + dITP  (cytosol)
   Genes: gnl_Prokka_MAG1_2_2470570_2470124
   KEGG R03530; MetaNetX MNXR101934

24. 2'-Deoxyinosine-5'-triphosphate pyrophosphohydrolase, EC 3.6.1.23, 3.6.1.9, 3.6.1.19
   H2O + dITP → 2 H+ + PPi + dIMP  (cytosol)
   Genes: gnl_Prokka_MAG1_2_1348132_1348719
   KEGG R03531; MetaNetX MNXR102050

25. Dinucleotide nucleotidohydrolase, EC 3.6.1.23, 3.6.1.9, 3.6.1.19
   H2O + Dinucleotide → 2 Mononucleotide  (cytosol)
   Genes: gnl_Prokka_MAG1_2_1348132_1348719
   KEGG R00056; MetaNetX MNXR106363

26. inosine triphosphate pyrophosphatase, EC 3.6.1.23, 3.6.1.9, 3.6.1.19
   H2O + 6-Thioinosine-5'-triphosphate → H+ + PPi + 6-Thioinosine 5'-monophosphate  (cytosol)
   Genes: gnl_Prokka_MAG1_2_1348132_1348719
   KEGG R08243; MetaNetX MNXR111800

27. ATP:dUMP phosphotransferase, EC 2.7.4.12, 2.7.4.13, 2.7.4.9
   H+ + ATP + dUMP ⇌ ADP + dUDP  (cytosol)
   Genes: gnl_Prokka_MAG1_2_1743307_1743882
   KEGG R02098; MetaNetX MNXR105160

28. ATP:dUDP phosphotransferase, EC 2.7.4.6
   ATP + dUDP ⇌ ADP + dUTP  (cytosol)
   Genes: gnl_Prokka_MAG1_2_2470570_2470124
   KEGG R02331; MetaNetX MNXR101938

29. dUTP nucleotidohydrolase, EC 3.6.1.23, 3.6.1.9, 3.6.1.19
   H2O + dUTP → 2 H+ + PPi + dUMP  (cytosol)
   Genes: gnl_Prokka_MAG1_2_1348132_1348719
   KEGG R02100; MetaNetX MNXR97822

Subsystem: pyrimidine deoxyribonucleotides de novo biosynthesis II